fatty acid elongation -- saturated in an organism or community that the file does not name
Subsystem of bin_023 (David-Lee86/min-com-choc), a genome-scale metabolic model of an organism or community that the file does not name. It holds 5 reactions and 6 genes.

1. (3R)-3-Hydroxyacyl-[acyl-carrier-protein]:NADP+ oxidoreductase
   a 3-oxoacyl-[acp] + NADPH + H+ => a (3R)-3-hydroxyacyl-[acyl-carrier protein] + NADP+  (cytosol)
   Genes: (bin_023_contig102_3666_4436_+) or (bin_023_contig83_146971_147750_+)

2. (3R)-3-hydroxyacyl-[acyl-carrier protein] hydro-lyase (trans-2-enoyl-[acyl-carrier protein]-forming)
   a (3R)-3-hydroxyacyl-[acyl-carrier protein] => a trans-2-enoyl-[acyl-carrier protein] + H2O  (cytosol)
   Genes: (bin_023_contig83_110074_110418_-) or (bin_023_contig70_44939_45340_+)

3. 2,3,4-saturated fatty acyl-[acp] dehydrogenase
   NADPH + a trans-2-enoyl-[acyl-carrier protein] + H+ => a 2,3,4-saturated fatty acyl-[acp] + NADP+  (cytosol)

4. 3-oxoacyl-[acyl-carrier protein] synthase
   a 2,3,4-saturated fatty acyl-[acp] + a malonyl-[acp] + H+ => a 3-oxoacyl-[acp] + CO2 + a soluble [acyl-carrier protein]  (cytosol)
   Genes: (bin_023_contig60_30245_30700_-) or (bin_023_contig60_30062_30232_-)

5. 2,3,4-saturated-fatty-acid-[acp] reductase
   a trans-2-enoyl-[acyl-carrier protein] + NADH + H+ => a 2,3,4-saturated fatty acyl-[acp] + NAD+  (cytosol)